Pathway: Novobiocin biosynthesis - Burkholderia pseudomallei MSHR520
KEGG pathway bpsd00401
Organism: Burkholderia pseudomallei MSHR520 (Prokaryotes > Bacteria > Betaproteobacteria > Burkholderia)
Projected from a reference pathway through KEGG orthologs, so not all of it need apply to this organism.
Class: Metabolism > Biosynthesis of other secondary metabolites

Reactions:
  L-Tyrosine <=> 3-(4-Hydroxyphenyl)pyruvate. L-Tyrosine + 2-Oxoglutarate <=> 3-(4-Hydroxyphenyl)pyruvate + L-Glutamate (R00734, EC 2.6.1.57, 2.6.1.9). Catalysed by histidinol-phosphate aminotransferase: BBX_2181, hisC (BBX_3408), BBX_5834, hisC (BBX_653); aromatic-amino-acid transaminase: tyrB (BBX_4837), BBX_5432, tyrB (BBX_5930).
